AGORA2 Helicobacter pylori NQ1712: Fructose and mannose metabolism
Organism: Helicobacter pylori NQ1712
8 reactions and 10 genes.
Reactions are grouped by the subsystem they have in other AGORA2 strains.

- D-Fructose 1-phosphate ⇌ Dihydroxyacetone phosphate + D-Glyceraldehyde in the cytoplasm. D-Fructose 1-Phosphate D-Glyceraldehyde-3-Phosphate-Lyase (EC 4.1.2.13), encoded by HPNQ1712_RS06555. Rhea 30854; KEGG R02568; MetaNetX MNXR99460.
- GDP + H+ + D-Mannose 1-phosphate → GDP-alpha-D-mannose(2-) + phosphate in the cytoplasm. Mannose-1-Phosphate Guanylyltransferase (GDP) (EC 2.7.7.22), encoded by HPNQ1712_RS01955 or HPNQ1712_RS01955. Rhea 12908; KEGG R00883; MetaNetX MNXR101376.
- GDP-alpha-D-mannose(2-) → GDP-4-dehydro-6-deoxy-alpha-D-mannose(2-) + H2O in the cytoplasm. GDP-D-Mannose Dehydratase (EC 4.2.1.47), encoded by HPNQ1712_RS01950 or WP_000659815.1. Rhea 23823; KEGG R00888; MetaNetX MNXR100377.
- GDP-4-dehydro-6-deoxy-alpha-D-mannose(2-) + H+ + NADPH → GDP-L-fucose(2-) + NADP+ in the cytoplasm. GDP-L-Fucose Synthase (EC 1.1.1.271), encoded by HPNQ1712_RS01945. Rhea 18888; KEGG R05692; MetaNetX MNXR100108.
- D-Mannose 1-phosphate ⇌ D-Mannose 6-phosphate in the cytoplasm. Phosphomannomutase (EC 5.4.2.8), encoded by HPNQ1712_RS07505. Rhea 11143; KEGG R01818; MetaNetX MNXR101729.
- D-Mannose 6-phosphate ⇌ D-Fructose 6-phosphate in the cytoplasm. Mannose-6-Phosphate Isomerase (EC 5.3.1.8), encoded by HPNQ1712_RS01955. KEGG R01819; MetaNetX MNXR101382.
- H2O + NAD+ + Salicylaldehyde ⇌ 2 H+ + NADH + Salicylic acid, o-Hydroxybenzoic acid in the cytoplasm. salicylaldehyde:NAD+ oxidoreductase, encoded by WP_000861051.1 or HPNQ1712_RS07170.
- D-glucose ⇌ D-Fructose in the cytoplasm. xylose isomerase (EC 5.3.1.5), encoded by HPNQ1712_RS05145 or WP_000957559.1. MetaNetX MNXR93649.